Path2Models BMID000000142264: Terpenoid backbone biosynthesis
Organism: Helicobacter pylori 2018
16 reactions and 11 genes.
The model assigns no subsystems; reactions are grouped by the KEGG pathway of their KEGG reaction, so a group may be only a fragment of its pathway. Arrows are two-way because the pipeline did not curate directions.

1. Acetyl-CoA:acetyl-CoA C-acetyltransferase (MNXR341_i), EC 2.3.1.16, 2.3.1.9
   CoA + acetoacetyl-CoA(4-) ⇌ 2 acetyl-CoA(4-)  (intracellular)
   Genes: hp2018_0685

2. 1-Deoxy-D-xylulose-5-phosphate pyruvate-lyase (carboxylating) (MNXR1819_i), EC 2.2.1.7
   H(+) + pyruvate + D-glyceraldehyde 3-phosphate ⇌ CO(2) + 1-deoxy-D-xylulose 5-phosphate(2-)  (intracellular)
   Genes: hp2018_0356

3. 1-Deoxy-D-xylulose-5-phosphate isomeroreductase (MNXR1818_i), EC 1.1.1.267
   H(+) + NADPH + 1-deoxy-D-xylulose 5-phosphate(2-) ⇌ 2-C-methyl-D-erythritol 4-phosphate(2-) + NADP(+)  (intracellular)
   Genes: hp2018_0224

4. CTP: 2-C-Methyl-D-erythritol 4-phosphate cytidylyltransferase (MNXR3483_i), EC 2.7.7.60
   H(+) + diphosphate(3-) + 4-CDP-2-C-methyl-D-erythritol(2-) ⇌ H(+) + 2-C-methyl-D-erythritol 4-phosphate(2-) + CTP(3-)  (intracellular)
   Genes: hp2018_0434

5. dimethyallyl diphosphate:NADP+ oxidoreductase (MNXR57608_i), EC 1.17.1.2
   Dimethylallyl diphosphate + H2O + NADP(+) ⇌ H(+) + NADPH + 1-hydroxy-2-methyl-2-(E)-butenyl 4-diphosphate  (intracellular)
   Genes: hp2018_1010

6. (E)-4-hydroxy-3-methylbut-2-en-1-yl-diphosphate:oxidized ferredoxin oxidoreductase (hydrating) (MNXR57061_i), EC 1.17.7.1
   H(+) + 2-C-methyl-D-erythritol 2,4-cyclic diphosphate(2-) + 2 reduced ferredoxin ⇌ 2 oxidized ferredoxin + H2O + 1-hydroxy-2-methyl-2-(E)-butenyl 4-diphosphate  (intracellular)
   Genes: hp2018_0614

7. R08210 (MNXR55241_i), EC 1.17.1.2
   Dimethylallyl diphosphate + H2O + NAD(+) ⇌ H(+) + NADH(2-) + 1-hydroxy-2-methyl-2-(E)-butenyl 4-diphosphate  (intracellular)
   Genes: hp2018_1010

8. isopentenyl-diphosphate:NAD(P)+ oxidoreductase (MNXR57060_i), EC 1.17.1.2
   H2O + NADP(+) + Isopentenyl diphosphate ⇌ H(+) + NADPH + 1-hydroxy-2-methyl-2-(E)-butenyl 4-diphosphate  (intracellular)
   Genes: hp2018_1010

9. isopentenyl-diphosphate:NAD+ oxidoreductase (MNXR55660_i), EC 1.17.1.2
   H2O + NAD(+) + Isopentenyl diphosphate ⇌ H(+) + NADH(2-) + 1-hydroxy-2-methyl-2-(E)-butenyl 4-diphosphate  (intracellular)
   Genes: hp2018_1010

10. ATP:4-(Cytidine 5'-diphospho)-2-C-methyl-D-erythritol 2-phosphotransferase (MNXR1102_i), EC 2.7.1.148
   H(+) + 4-CDP-2-C-methyl-D-erythritol 2-phosphate + ADP ⇌ 4-CDP-2-C-methyl-D-erythritol(2-) + ATP  (intracellular)
   Genes: hp2018_1378

11. 2-Phospho-4-(cytidine 5'-diphospho)-2-C-methyl-D-erythritol CMP-lyase (cyclizing) (MNXR3474_i), EC 4.6.1.12
   4-CDP-2-C-methyl-D-erythritol 2-phosphate ⇌ 2-C-methyl-D-erythritol 2,4-cyclic diphosphate(2-) + CMP  (intracellular)
   Genes: hp2018_0434

12. GPPSYN-RXN (MNXR55238_i), EC 2.5.1.1, 2.5.1.10, 2.5.1.29
   Dimethylallyl diphosphate + Isopentenyl diphosphate ⇌ Geranyl diphosphate + diphosphate(3-)  (intracellular)
   Genes: hp2018_0914

13. Geranyl-diphosphate:isopentenyl-diphosphate geranyltrans-transferase (MNXR55607_i), EC 2.5.1.1, 2.5.1.10, 2.5.1.29
   Geranyl diphosphate + Isopentenyl diphosphate ⇌ diphosphate(3-) + Farnesyl diphosphate  (intracellular)
   Genes: hp2018_0914

14. (2E,6E)-farnesyl-diphosphate:isopentenyl-diphosphate cistransferase (adding 8 isopentenyl units) (MNXR55990_i), EC 2.5.1.31
   Farnesyl diphosphate + 8 Isopentenyl diphosphate ⇌ 8 diphosphate(3-) + Undecaprenyl diphosphate  (intracellular)
   Genes: hp2018_1180

15. (2E,6E)-farnesyl-diphosphate:isopentenyl-diphosphate farnesyltranstransferase (adding 5 isopentenyl units) (MNXR55805_i), EC 2.5.1.90
   Farnesyl diphosphate + 5 Isopentenyl diphosphate ⇌ 5 diphosphate(3-) + all-trans-Octaprenyl diphosphate  (intracellular)
   Genes: hp2018_0250

16. CAAX protease (MNXR61243_i), EC 3.4.22.-, 3.4.24.84
   H2O + S-Farnesyl protein ⇌ a peptide + Protein C-terminal S-farnesyl-L-cysteine  (intracellular)
   Genes: hp2018_1029

Genes: hp2018_0685, hp2018_0356, hp2018_0224, hp2018_0434, hp2018_1378, hp2018_0614, hp2018_1010, hp2018_0914, hp2018_1180, hp2018_0250, hp2018_1029